Nucleotide interconversion in Escherichia coli O111 H str 11128
Subsystem of AGORA2 Escherichia coli O111 H str 11128, a genome-scale metabolic model of Escherichia coli O111 H str 11128, version 2.01. It holds 76 reactions and 46 genes.

- 2,3-cyclic UMP(1-) + H2O → 3-UMP(2-) + H+ in the cytosol. 2,3-Cyclic UMP 3-nucleotidohydrolase (EC 3.1.4.16), encoded by ECO111_RS26885.
- 2,3-Cyclic CMP + H2O → 3-cmp + H+ in the cytosol. 2,3-Cyclic CMP 3-nucleotidohydrolase (EC 3.1.4.16), encoded by ECO111_RS26885.
- 2,3-Cyclic AMP + H2O → 3-AMP(2-) + H+ in the cytosol. 2,3-Cyclic AMP 3-nucleotidohydrolase (EC 3.1.4.16), encoded by ECO111_RS26885.
- 2,3-Cyclic GMP + H2O → 3-GMP + H+ in the cytosol. 2,3-Cyclic GMP 3-nucleotidohydrolase (EC 3.1.4.16), encoded by ECO111_RS26885.
- AMP + ATP ⇌ 2 ADP in the cytosol. Adenylate Kinase (EC 2.7.4.3), encoded by 585396.4.529_17.peg.
- AMP + triphosphate(5-) ⇌ ADP + Diphosphate in the cytosol. adenylate kinase (Inorganic triphosphate) (EC 2.7.4.3), encoded by ECO111_RS02635.
- AMP + GTP ⇌ ADP + GDP in the cytosol. Adentylate Kinase (GTP) (EC 2.7.4.10, 2.7.4.4), encoded by 585396.4.529_17.peg.
- ATP → 3,5-cyclic AMP(1-) + Diphosphate in the cytosol. Adenylate Cyclase (EC 4.6.1.1), encoded by (ECO111_RS20275 or ECO111_RS24250) or (ECO111_RS20275 or ECO111_RS24250).
- ADPribose + H2O → AMP + 2 H+ + alpha-D-Ribose 5-phosphate in the cytosol. ADPribose Diphosphatase (EC 3.6.1.13), encoded by ECO111_RS20170.
- AMP + H2O → Adenine + alpha-D-Ribose 5-phosphate in the cytosol. AMP nucleosidase (EC 3.2.2.4), encoded by ECO111_RS13785.
- Adenosine + phosphate ⇌ Adenine + alpha-D-Ribose 1-phosphate in the cytosol. Purine-Nucleoside Phosphorylase (Adenosine) (EC 2.4.2.1), encoded by ECO111_RS27675 or ECO111_RS16385.
- phosphate + xanthosine ⇌ alpha-D-Ribose 1-phosphate + Xanthine in the cytosol. Purine-Nucleoside Phosphorylase (Xanthosine) (EC 2.4.2.-, 2.4.2.1), encoded by ECO111_RS27675 or ECO111_RS16385.
- P(1),P(4)-bis(5-adenosyl) tetraphosphate(4-) + H2O → 2 ADP + 2 H+ in the cytosol. Ap4A hydrolase (EC 3.6.1.41), encoded by ECO111_RS00275.
- H2O + adenosine 3,5-bismonophosphate(4-) → AMP + phosphate in the cytosol. 3, 5-Bisphosphate Nucleotidase (EC 3.1.3.7, 3.1.3.97), encoded by ECO111_RS26890.
- ATP + Cytidine → ADP + CMP + H+ in the cytosol. ATPcytidine 5-Phosphotransferase (EC 2.7.1.213, 2.7.1.48), encoded by ECO111_RS14565.
- Cytidine + GTP → CMP + GDP + H+ in the cytosol. cytidine kinase (GTP) (EC 2.7.1.213, 2.7.1.48), encoded by ECO111_RS14565.
- ATP + CMP ⇌ ADP + CDP in the cytosol. Cytidylate Kinase (CMP) (EC 2.7.4.14, 2.7.4.25), encoded by ECO111_RS05140.
- AMP + CTP ⇌ ADP + CDP in the cytosol. adenylate kinase (CTP), encoded by 585396.4.529_17.peg.
- ATP + CDP ⇌ ADP + CTP in the cytosol. Nucleoside-Diphosphate Kinase (ATP:CDP) (EC 2.7.4.6), encoded by ECO111_RS16925.
- CTP + H2O + H+ → Ammonium + UTP in the cytosol. dCTP deaminase (EC 3.5.4.13), encoded by ECO111_RS14560.
- ATP + Ammonium + UTP → ADP + CTP + 2 H+ + phosphate in the cytosol. CTP Synthase (NH3) (EC 6.3.4.2), encoded by ECO111_RS18335.
- CTP + Reduced thioredoxin → dCTP + H2O + Oxidized thioredoxin in the cytosol. ribonucleoside-triphosphate reductase (CTP) (EC 1.17.4.2), encoded by ECO111_RS27000.
- AMP + dCTP ⇌ ADP + dCDP in the cytosol. adenylate kinase (dCTP), encoded by 585396.4.529_17.peg.
- ATP + dCMP ⇌ ADP + dCDP in the cytosol. Cytidylate Kinase (dCMP) (EC 2.7.4.13, 2.7.4.14, 2.7.4.25), encoded by ECO111_RS05140.
- ATP + dCDP ⇌ ADP + dCTP in the cytosol. Nucleoside-Diphosphate Kinase (ATP:dCDP) (EC 2.7.4.6), encoded by ECO111_RS16925.
- dCTP + H2O + H+ → dUTP + Ammonium in the cytosol. dCTP deaminase (EC 3.5.4.13), encoded by ECO111_RS14560.
- AMP + dUTP ⇌ ADP + dUDP in the cytosol. adenylate kinase (dUTP), encoded by 585396.4.529_17.peg.
- ATP + dUDP ⇌ ADP + dUTP in the cytosol. Nucleoside-Diphosphate Kinase (ATP:dUDP) (EC 2.7.4.6), encoded by ECO111_RS16925.
- Cytidine + UTP → CMP + H+ + UDP in the cytosol. UTPcytidine 5-phosphotransferase (EC 2.7.1.48), encoded by ECO111_RS14565.
- ATP + UDP ⇌ ADP + UTP in the cytosol. Nucleoside-Diphosphate Kinase (ATP:UDP) (EC 2.7.4.6), encoded by 585396.4.3346_16.peg.
- Reduced thioredoxin + UTP → dUTP + H2O + Oxidized thioredoxin in the cytosol. ribonucleoside-triphosphate reductase (UTP) (EC 1.17.4.2), encoded by ECO111_RS27000.
- AMP + UTP ⇌ ADP + UDP in the cytosol. Uridine triphosphate:AMP phosphotransferase (EC 2.7.4.10), encoded by 585396.4.529_17.peg.
- CDP + Reduced thioredoxin → dCDP + H2O + Oxidized thioredoxin in the cytosol. Ribonucleoside-Diphosphate Reductase (CDP) (EC 1.17.4.1), encoded by ECO111_RS15600 or (ECO111_RS17760 and ECO111_RS17765 and ECO111_RS17770) or ECO111_RS15595.
- ATP + dGMP ⇌ ADP + dGDP in the cytosol. Deoxyguanylate Kinase (dGMP:ATP) (EC 2.7.4.12, 2.7.4.13, 2.7.4.8), encoded by ECO111_RS23380 or ECO111_RS26140.
- AMP + dGTP ⇌ ADP + dGDP in the cytosol. adenylate kinase (dGTP), encoded by 585396.4.529_17.peg.
- ATP + dGDP ⇌ ADP + dGTP in the cytosol. Nucleoside-Diphosphate Kinase (ATP:dGDP) (EC 2.7.4.6), encoded by ECO111_RS16925.
- ATP + Deoxyuridine → ADP + dUMP + H+ in the cytosol. Deoxyuridine Kinase (ATP:Deoxyuridine) (EC 2.7.1.145, 2.7.1.21), encoded by ECO111_RS08290.
- dUMP + 5,10-Methylenetetrahydrofolate → 7,8-Dihydrofolate + dTMP in the cytosol. Thymidylate Synthase (EC 2.1.1.45), encoded by 585396.4.3678_20.peg.
- ATP + dTMP → ADP + dTDP in the cytosol. DTMP Kinase (EC 2.7.4.12, 2.7.4.13, 2.7.4.9), encoded by ECO111_RS07305.
- AMP + dTTP ⇌ ADP + dTDP in the cytosol. adenylate kinase (dTTP), encoded by 585396.4.529_17.peg.
- ATP + dTDP ⇌ ADP + dTTP in the cytosol. Nucleoside-Diphosphate Kinase (ATP:dTDP) (EC 2.7.4.6), encoded by ECO111_RS16925.
- Deoxyuridine + phosphate ⇌ 2-Deoxy-D-ribose 1-phosphate + uracil in the cytosol. Deoxyuridine Phosphorylase (EC 2.4.2.1, 2.4.2.2, 2.4.2.3, 2.4.2.4), encoded by ECO111_RS27675.
- Guanosine 3-diphosphate 5-triphosphate + H2O → H+ + phosphate + Guanosine 3,5-bis(diphosphate) in the cytosol. guanosine-5-triphosphate,3-diphosphate diphosphatase (EC 3.6.1.40), encoded by ECO111_RS24105.
- H2O + Guanosine 3,5-bis(diphosphate) → GDP + Diphosphate in the cytosol. guanosine-3,5-bis(diphosphate) 3-diphosphatase (EC 3.1.7.2), encoded by ECO111_RS18355 or ECO111_RS23390.
- H2O + Inosine → Hypoxanthine + D-ribose in the cytosol. Inosine hydrolase (EC 3.2.2.8), encoded by ECO111_RS00150 or ECO111_RS15065.
- H2O + Hypoxanthine + NAD+ → H+ + NADH + Xanthine in the cytosol. hypoxanthine dehydrogenase (EC 1.17.1.4), encoded by ECO111_RS18855 or ECO111_RS18860 or ECO111_RS18865.
- ATP + GDP ⇌ ADP + GTP in the cytosol. Nucleoside-Diphosphate Kinase (ATP:GDP) (EC 2.7.4.6), encoded by ECO111_RS16925.
- dAMP(2-) + H2O → 2-deoxyadenosine + phosphate in the cytosol. 5-Nucleotidase (dAMP) (EC 3.1.3.5, 3.1.3.89), encoded by ECO111_RS02665.
- 2-deoxyadenosine + H2O + H+ → Deoxyinosine + Ammonium in the cytosol. Deoxyadenosine Deaminase (EC 3.5.4.4), encoded by ECO111_RS10950.
- AMP + H2O → Adenosine + phosphate in the cytosol. 5-Nucleotidase (AMP) (EC 3.1.3.5), encoded by ECO111_RS02665.
- dGMP + H2O → Deoxyguanosine + phosphate in the cytosol. 5-Nucleotidase (dGMP) (EC 3.1.3.5, 3.1.3.89), encoded by ECO111_RS02665.
- ADP + Reduced thioredoxin → dADP + H2O + Oxidized thioredoxin in the cytosol. Ribonucleoside-Diphosphate Reductase (ADP) (EC 1.17.4.1), encoded by ECO111_RS15600 or (ECO111_RS17770 and ECO111_RS17760 and ECO111_RS17765) or ECO111_RS15595.
- AMP + dATP ⇌ ADP + dADP in the cytosol. adenylate kinase (dATP), encoded by 585396.4.529_17.peg.
- dATP + GMP ⇌ dADP + GDP in the cytosol. guanylate kinase (GMPdATP) (EC 2.7.4.8), encoded by ECO111_RS23380 or ECO111_RS26140.
- ATP + dADP ⇌ ADP + dATP in the cytosol. Nucleoside-Diphosphate Kinase (ATP:dADP) (EC 2.7.4.6), encoded by ECO111_RS16925.
- ATP + dAMP(2-) ⇌ ADP + dADP in the cytosol. ATP:AMP Phosphotransferase Ec:2.7.4.11, encoded by ECO111_RS02635.
- GDP + Reduced thioredoxin → dGDP + H2O + Oxidized thioredoxin in the cytosol. Ribonucleoside-Diphosphate Reductase (GDP) (EC 1.17.4.1), encoded by ECO111_RS15600 or (ECO111_RS17770 and ECO111_RS17765 and ECO111_RS17760) or ECO111_RS15595.
- Reduced thioredoxin + UDP → dUDP + H2O + Oxidized thioredoxin in the cytosol. Ribonucleoside-Diphosphate Reductase (UDP) (EC 1.17.4.1), encoded by ECO111_RS15600 or (ECO111_RS17770 and ECO111_RS17765 and ECO111_RS17760) or ECO111_RS15595.
- ATP + Reduced thioredoxin → dATP + H2O + Oxidized thioredoxin in the cytosol. ribonucleoside-triphosphate reductase (ATP) (EC 1.17.4.2), encoded by ECO111_RS27000.
- GTP + Reduced thioredoxin → dGTP + H2O + Oxidized thioredoxin in the cytosol. ribonucleoside-triphosphate reductase (GTP) (EC 1.17.4.2), encoded by ECO111_RS27000.
- ATP + H+ + sulfate → 5-adenylyl sulfate(2-) + Diphosphate in the cytosol. Sulfate Adenylyltransferase (EC 2.7.7.4), encoded by 585396.4.3590_9.peg or 585396.4.3591_10.peg.
- 5-adenylyl sulfate(2-) + ATP → ADP + H+ + Phosphoadenosine phosphosulfate in the cytosol. Adenylyl-Sulfate Kinase (EC 2.7.1.25), encoded by 585396.4.3589.peg.
- ATP + Thymidine → ADP + dTMP + H+ in the cytosol. Thymidine Kinase (ATP:Thymidine) (EC 2.7.1.145, 2.7.1.21), encoded by ECO111_RS08290.
- ATP + UMP ⇌ ADP + UDP in the cytosol. UMP Kinase (EC 2.7.4.14, 2.7.4.22, 2.7.4.4), no gene assigned.
- L-aspartate + GTP + IMP → N6-(1,2-Dicarboxyethyl)-AMP + GDP + 2 H+ + phosphate in the cytosol. Adenylosuccinate Synthase (EC 6.3.4.4), encoded by 585396.4.5248.peg.
- Cytidine + ITP(3-) → CMP + H+ + IDP(3-) in the cytosol. ITPcytidine 5-phosphotransferase (EC 2.7.4.14), encoded by ECO111_RS05140.
- ATP + IDP(3-) ⇌ ADP + ITP(3-) in the cytosol. Nucleoside-Diphosphate Kinase (ATP:IDP) (EC 2.7.4.6), encoded by ECO111_RS16925.
- ATP + GMP ⇌ ADP + GDP in the cytosol. Guanylate Kinase (GMP:ATP) (EC 2.7.4.8), encoded by ECO111_RS23380 or ECO111_RS26140.
- GMP + 2 H+ + NADPH → IMP + NADP+ + Ammonium in the cytosol. GMP Reductase (EC 1.7.1.7), encoded by 585396.4.106.peg.
- H2O + IMP + NAD+ → H+ + NADH + Xanthosine 5-phosphate in the cytosol. IMP Dehydrogenase (EC 1.1.1.205), encoded by 585396.4.3334_19.peg.
- ATP + L-glutamine + H2O + Xanthosine 5-phosphate → AMP + L-glutamate + GMP + 2 H+ + Diphosphate in the cytosol. GMP Synthase (EC 6.3.5.2), encoded by 585396.4.3335_17.peg.
- GMP + H2O → Guanosine + phosphate in the cytosol. 5-Nucleotidase (GMP) (EC 3.1.3.5), encoded by ECO111_RS02665.
- Guanosine + H2O → Guanine + D-ribose in the cytosol. Guanosine ribohydrolase (EC 3.2.2.1), encoded by ECO111_RS00150 or ECO111_RS15065.
- ATP + Guanosine → ADP + GMP + H+ in the cytosol. guanosine kinase (EC 2.7.1.73), encoded by ECO111_RS02650.
- H2O + Xanthosine 5-phosphate → phosphate + xanthosine in the cytosol. 5-Nucleotidase (XMP) (EC 3.1.3.5), encoded by ECO111_RS02665.
- H2O + xanthosine → D-ribose + Xanthine in the cytosol. Xanthosine hydrolase (EC 3.2.2.8), encoded by ECO111_RS00150 or ECO111_RS15065.

Genes: ECO111_RS26885, 585396.4.529_17.peg, ECO111_RS02635, ECO111_RS20275, ECO111_RS24250, ECO111_RS20170, 585396.4.3589.peg, 585396.4.5248.peg, ECO111_RS13785, ECO111_RS00275, ECO111_RS26890, ECO111_RS18335, ECO111_RS14565, ECO111_RS05140, ECO111_RS10950, ECO111_RS14560, ECO111_RS23380, ECO111_RS26140, ECO111_RS07305, ECO111_RS08290, ECO111_RS27675, 585396.4.106.peg, 585396.4.3335_17.peg, ECO111_RS00150, ECO111_RS15065, ECO111_RS02650, ECO111_RS24105, ECO111_RS18855, ECO111_RS18860, ECO111_RS18865, 585396.4.3334_19.peg, ECO111_RS16925, 585396.4.3346_16.peg, ECO111_RS02665, ECO111_RS18355, ECO111_RS23390, ECO111_RS16385, ECO111_RS15600, ECO111_RS17770, ECO111_RS17760, ECO111_RS17765, ECO111_RS15595, ECO111_RS27000, 585396.4.3590_9.peg, 585396.4.3591_10.peg, 585396.4.3678_20.peg